One subsystem of Path2Models BMID000000140343, a genome-scale metabolic model of Haemophilus influenzae (strain PittGG): 4 reactions and 3 genes.
The model assigns no subsystems; reactions are grouped by the KEGG pathway of their KEGG reaction, so a group may be only a fragment of its pathway. Arrows are two-way because the pipeline did not curate directions.

reaction | equation | compartment | EC | gene rule | PMID
D-glyceraldehyde-3-phosphate aldose-ketose-isomerase | glycerone phosphate ⇌ D-glyceraldehyde 3-phosphate | intracellular | 5.3.1.1 | CGSHiGG_06675 or MetaCyc_GJA4_1164_MONOMER | -
1D-myo-Inositol 3-phosphate phosphohydrolase | H2O + 1D-myo-inositol 3-phosphate(2-) ⇌ myo-inositol + phosphate | intracellular | 3.1.3.25 | CGSHiGG_08250 | -
1D-myo-Inositol 4-phosphate phosphohydrolase | H2O + 1D-myo-inositol 4-phosphate(2-) ⇌ myo-inositol + phosphate | intracellular | 3.1.3.25 | CGSHiGG_08250 | -
1D-myo-Inositol 1-phosphate phosphohydrolase | H2O + 1D-myo-inositol 1-phosphate(2-) ⇌ myo-inositol + phosphate | intracellular | 3.1.3.25 | CGSHiGG_08250 | -

Subsystem: Inositol phosphate metabolism